Path2Models BMID000000141729: Reactions with no subsystem (part 3 of 3)
Organism: Lactobacillus sanfranciscensis (strain TMW 1.1304)
405 reactions and 154 genes.

281. MNXR37249_i, EC 3.5.4.8
   H2O + 4-aminoimidazole ⇌ 2 H(+) + NH4(+) + 4-imidazolone  (intracellular)

282. MNXR37275_i, EC 3.5.2.-
   H(+) + H2O + 4-imidazolone ⇌ N-formimidoylglycine zwitterion  (intracellular)

283. MNXR61525_i, EC 2.4.1.129
   undecaprenyldiphosphonato-N-acetyl-(N-acetylglucosaminyl)muramoyl-L-alanyl-gamma-D-glutamyl-L-lysyl-D-alanyl-D-alanine + peptidoglycan ⇌ peptidoglycan + Undecaprenyl diphosphate  (intracellular)
   Genes: MetaCyc_GIWZ_744_MONOMER

284. MNXR61699_i, EC 3.2.1.17
   H2O + peptidoglycan ⇌ N-acetyl-D-glucosamine + a peptidoglycan with cleaved N-acetyl-glucosamine  (intracellular)
   Genes: MetaCyc_GIWZ_268_MONOMER

285. MNXR62356_i, EC 3.4.16.-
   H(+) + a peptidoglycan tetramer with L,D cross-links (L-lys-D-Asn-L-Lys) + 4 D-alanine zwitterion + Undecaprenyl diphosphate ⇌ 2 a peptidoglycan dimer (tetrapeptide) + 3 H2O  (intracellular)

286. MNXR62358_i, EC 3.4.16.4
   H(+) + a peptidoglycan with D,D cross-link (E. faecium) + 4 D-alanine zwitterion + Undecaprenyl diphosphate ⇌ 2 a peptidoglycan dimer (E. faeciums) + 3 H2O  (intracellular)

287. MNXR62357_i, EC 2.4.1.129
   H(+) + a peptidoglycan dimer (E. faeciums) + Undecaprenyl diphosphate ⇌ 2 N-acetylmuramoyl-L-alanyl-D-isoglutaminyl-N-(β-D-asparaginyl)-L-lysyl-D-alanyl-D-alanine-diphosphoundecaprenyl-N-acetylglucosamine  (intracellular)

288. MNXR62348_i, EC 3.4.16.4
   a peptidoglycan dimer (meso-diaminopimelate containing) + 2 H2O ⇌ a peptidoglycan with D,D cross-links (meso-diaminopimelate containing) + 2 D-alanine zwitterion + Undecaprenyl diphosphate  (intracellular)
   Genes: MetaCyc_GIWZ_1061_MONOMER

289. MNXR35070_i, EC 3.4.17.14
   D-alanine zwitterion + UDP-N-acetylmuramoyl-L-alanyl-γ-D-glutamyl-L-lysyl-D-alanine ⇌ UDP-N-acetylmuramoyl-L-alanyl-gamma-D-glutamyl-L-lysyl-D-alanyl-D-alanine(3-) + H2O  (intracellular)

290. MNXR26369_i, EC 6.3.2.10
   H(+) + UDP-N-acetylmuramoyl-L-alanyl-gamma-D-glutamyl-L-lysyl-D-alanyl-D-alanine(3-) + ADP + phosphate ⇌ ATP + D-alanyl-D-alanine + UDP-N-acetylmuramoyl-L-alanyl-D-gamma-glutamyl-L-lysine(3-)  (intracellular)
   Genes: MetaCyc_GIWZ_438_MONOMER

291. MNXR36198_i, EC 2.7.8.13
   UDP-N-acetylmuramoyl-L-alanyl-gamma-D-glutamyl-L-lysyl-D-alanyl-D-alanine(3-) + ditrans,octacis-undecaprenyl phosphate ⇌ undecaprenyldiphosphonato-N-acetylmuramoyl-L-alanyl-D-gamma-glutamyl-L-lysyl-D-alanyl-D-alanine + UMP(2-)  (intracellular)
   Genes: MetaCyc_GIWZ_1060_MONOMER

292. MNXR62269_i, EC 2.7.8.-
   UDP-N-acetylmuramoyl-L-alanyl-D-glutamyl-6-carboxy-L-lysyl-D-alanyl-D-alanine + trans,octacis-decaprenyl phosphate ⇌ N-acetylmuramoyl-pentapeptide-diphospho-decaprenol + UMP(2-)  (intracellular)
   Genes: MetaCyc_GIWZ_1060_MONOMER

293. MNXR62270_i, EC 2.4.1.227
   H(+) + N-acetylglucosamine--N-acetylmuramyl-(pentapeptide) pyrophosphoryl-decaprenol + UDP ⇌ N-acetylmuramoyl-pentapeptide-diphospho-decaprenol + UDP-N-acetyl-alpha-D-glucosamine(2-)  (intracellular)
   Genes: MetaCyc_GIWZ_1058_MONOMER

294. MNXR62354_i, EC 2.4.1.227
   H(+) + N-acetylmuramoyl-L-alanyl-D-glutamyl-L-lysyl-D-alanine-diphosphoundecaprenyl-N-acetylglucosamine + UDP ⇌ N-acetylmuramoyl-L-alanyl-γ-D-glutamyl-L-lysyl- D-alanyl-diphosphoundecaprenol + UDP-N-acetyl-alpha-D-glucosamine(2-)  (intracellular)
   Genes: MetaCyc_GIWZ_1058_MONOMER

295. MNXR37391_i, EC 2.7.8.13
   ditrans,octacis-undecaprenyl phosphate + UDP-N-acetylmuramoyl-L-alanyl-γ-D-glutamyl-L-lysyl-D-alanine ⇌ N-acetylmuramoyl-L-alanyl-γ-D-glutamyl-L-lysyl- D-alanyl-diphosphoundecaprenol + UMP(2-)  (intracellular)
   Genes: MetaCyc_GIWZ_1060_MONOMER

296. RXN-14025
   UMP(2-) + H2O ⇌ uridine + phosphate  (intracellular)

297. MNXR6175_i, EC 3.2.2.3
   H2O + uridine ⇌ uracil + aldehydo-D-ribose  (intracellular)

298. MNXR24255_i
   beta-D-ribose ⇌ aldehydo-D-ribose  (intracellular)

299. MNXR24172_i, EC 3.2.2.1
   H2O + guanosine ⇌ aldehydo-D-ribose + guanine  (intracellular)
   Genes: MetaCyc_GIWZ_381_MONOMER

300. MNXR37246_i, EC 3.2.2.1
   H2O + purine ribonucleoside ⇌ aldehydo-D-ribose + purine nucleobase  (intracellular)
   Genes: MetaCyc_GIWZ_381_MONOMER

301. MNXR24171_i, EC 3.2.2.1
   H2O + xanthosine ⇌ aldehydo-D-ribose + 9H-xanthine  (intracellular)
   Genes: MetaCyc_GIWZ_381_MONOMER

302. MNXR62118_i, EC 2.7.1.15
   H(+) + ADP + D-ribose 5-phosphate ⇌ aldehydo-D-ribose + ATP  (intracellular)
   Genes: MetaCyc_GIWZ_292_MONOMER

303. MNXR20082_i, EC 3.2.2.7
   H2O + adenosine ⇌ adenine + aldehydo-D-ribose  (intracellular)

304. MNXR20463_i, EC 3.2.2.2
   H2O + inosine ⇌ aldehydo-D-ribose + hypoxanthine  (intracellular)

305. MNXR5507_i, EC 3.2.2.-
   H2O + cytidine ⇌ aldehydo-D-ribose + cytosine  (intracellular)

306. MNXR23436_i
   H2O + hypoxanthine ⇌ 6,8-dihydroxypurine  (intracellular)

307. MNXR23439_i
   H2O + 8-hydroxypurine ⇌ 6,8-dihydroxypurine  (intracellular)

308. MNXR63612_i
   H2O + 6,8-dihydroxypurine ⇌ 4 H(+) + urate  (intracellular)

309. ATP:3'-dephospho-CoA 5-triphosphoribosyltransferase (MNXR55961_i), EC 2.7.8.25
   adenine + 2'-(5''-triphosphoribosyl)-3'-dephospho-CoA ⇌ ATP + 3'-dephospho-CoA(2-)  (intracellular)
   Genes: MetaCyc_GIWZ_1375_MONOMER
   KEGG R09675

310. MNXR24137_i, EC 3.2.2.27
   uracil + an AP(apurinic or apyrimidinic) site created by glycosylic bond cleavage ⇌ a DNA with uracil  (intracellular)
   Genes: MetaCyc_GIWZ_566_MONOMER

311. MNXR21182_i
   4 H2O + 2 a peptidoglycan dimer (mycobacteria) ⇌ H(+) + a peptidoglycan with D,D cross-links (mycobacteria) + 4 D-alanine zwitterion + ω, mono-trans,octa-cis-decaprenyl diphosphate  (intracellular)
   Genes: MetaCyc_GIWZ_629_MONOMER

312. MNXR21372_i, EC 2.4.1.-
   H(+) + ω, mono-trans,octa-cis-decaprenyl diphosphate + a peptidoglycan dimer (mycobacteria) ⇌ 2 N-acetylglucosamine--N-acetylmuramyl-(pentapeptide) pyrophosphoryl-decaprenol  (intracellular)
   Genes: MetaCyc_GIWZ_629_MONOMER

313. MNXR21181_i
   4 H2O + 2 a peptidoglycan dimer (mycobacteria) ⇌ H(+) + a peptidoglycan with L,D cross-links (mycobacteria) + 4 D-alanine zwitterion + ω, mono-trans,octa-cis-decaprenyl diphosphate  (intracellular)

314. MNXR63920_i, EC 2.4.1.129
   H(+) + a peptidoglycan dimer (meso-diaminopimelate containing) + Undecaprenyl diphosphate ⇌ 2 N-acetylmuramoyl-L-alanyl-D-glutamyl-meso-2,6-diaminopimelyl-D-alanyl-D-alanine-diphosphoundecaprenyl-N-acetylglucosamine  (intracellular)
   Genes: MetaCyc_GIWZ_1061_MONOMER

315. MNXR61623_i, EC 2.8.3.9
   acetoacetate + butanoyl-CoA ⇌ butyrate + acetoacetyl-CoA  (intracellular)

316. S-adenosyl-L-methionine:tRNA 5-methylaminomethyl-2-thiouridine methyltransferase (MNXR59168_i), EC 2.1.1.61
   H(+) + S-adenosyl-L-homocysteine + tRNA containing 5-methylaminomethyl-2-thiouridylate ⇌ S-adenosyl-L-methionine + a tRNA containing 5-aminomethyl-2-thiouridine  (intracellular)
   Genes: MetaCyc_GIWZ_1043_MONOMER
   KEGG R00601

317. MNXR57541_i, EC 2.1.1.221
   H(+) + S-adenosyl-L-homocysteine + N1-methylguanine9 in tRNA ⇌ guanine9 in tRNA + S-adenosyl-L-methionine  (intracellular)
   Genes: MetaCyc_GIWZ_717_MONOMER

318. MNXR57540_i, EC 2.1.1.228
   H(+) + S-adenosyl-L-homocysteine + N1-methylguanine37 in tRNA ⇌ guanine37 in tRNA + S-adenosyl-L-methionine  (intracellular)
   Genes: MetaCyc_GIWZ_717_MONOMER

319. MNXR5286_i, EC 2.1.1.107
   H(+) + 2 S-adenosyl-L-homocysteine + precorrin-2(7-) ⇌ 2 S-adenosyl-L-methionine + uroporphyrinogen III(8-)  (intracellular)
   Genes: MetaCyc_GIWZ_140_MONOMER

320. MNXR63965_i, EC 3.4.13.18
   H2O + gly-met ⇌ glycine + L-methionine zwitterion  (intracellular)
   Genes: MetaCyc_GIWZ_723_MONOMER or MetaCyc_GIWZ_1121_MONOMER

321. MNXR63973_i, EC 3.4.13.18
   H2O + glycyl-L-glutamate ⇌ glycine + L-glutamate  (intracellular)
   Genes: MetaCyc_GIWZ_723_MONOMER or MetaCyc_GIWZ_1121_MONOMER

322. MNXR37110_i, EC 6.3.2.17
   ATP + an N10-formyl-tetrahydrofolate + L-glutamate ⇌ ADP + an N10-formyl-tetrahydrofolate + phosphate  (intracellular)

323. MNXR22734_i, EC 6.3.4.3
   ADP + an N10-formyl-tetrahydrofolate + phosphate ⇌ a tetrahydrofolate-glutamate + ATP + formate  (intracellular)
   Genes: MetaCyc_GIWZ_601_MONOMER

324. Formyl-L-methionyl peptide amidohydrolase (MNXR7342_i), EC 3.5.1.88
   H2O + formyl-L-methionyl peptide ⇌ H(+) + formate + methionyl peptide  (intracellular)
   Genes: MetaCyc_GIWZ_1034_MONOMER
   KEGG R05635

325. MNXR37108_i, EC 6.3.2.17
   a tetrahydrofolate-glutamate + ATP + L-glutamate ⇌ a tetrahydrofolate-glutamate + ADP + phosphate  (intracellular)

326. MNXR37935_i, EC 6.3.2.17
   a 5,10-methylene-tetrahydrofolate + ATP + L-glutamate ⇌ a 5,10-methylene-tetrahydrofolate + ADP + phosphate  (intracellular)

327. MNXR55045_i, EC 3.4.11.2, 3.4.13.18, 3.4.13.9, 3.4.24.54
   L-proline + glycine ⇌ Gly-Pro + H2O  (intracellular)
   Genes: MetaCyc_GIWZ_723_MONOMER or MetaCyc_GIWZ_1121_MONOMER

328. MNXR63972_i, EC 3.4.13.18
   H2O + gly-gln ⇌ glycine + L-glutamine zwitterion  (intracellular)
   Genes: MetaCyc_GIWZ_723_MONOMER or MetaCyc_GIWZ_1121_MONOMER

329. MNXR63971_i, EC 3.4.13.18
   H2O + gly-asn ⇌ L-asparagine zwitterion + glycine  (intracellular)
   Genes: MetaCyc_GIWZ_723_MONOMER or MetaCyc_GIWZ_1121_MONOMER

330. MNXR62606_i, EC 3.1.1.29
   H2O + Asn-tRNA(Asn) ⇌ 2 H(+) + L-asparagine zwitterion + tRNA(Asn)  (intracellular)
   Genes: MetaCyc_GIWZ_443_MONOMER

331. MNXR63596_i, EC 1.8.4.11
   thioredoxin + a protein-L-methionine-(S)-S-oxide ⇌ thioredoxin disulfide + H2O + L-methionine zwitterion  (intracellular)
   Genes: MetaCyc_GIWZ_767_MONOMER or MetaCyc_GIWZ_768_MONOMER

332. 2'-Deoxyribonucleoside diphosphate:oxidized-thioredoxin 2'-oxidoreductase (MNXR7457_i), EC 1.17.4.1
   thioredoxin + ribonucleoside diphosphate ⇌ thioredoxin disulfide + H2O + 2'-deoxyribonucleoside diphosphate  (intracellular)
   Genes: MetaCyc_GIWZ_497_MONOMER or MetaCyc_GIWZ_498_MONOMER or MetaCyc_GIWZ_499_MONOMER
   KEGG R04294

333. MNXR64198_i
   thioredoxin ⇌ thioredoxin disulfide + 2 e(-)  (intracellular)

334. MNXR61739_i, EC 3.4.11.1, 3.4.11.14, 3.4.11.16, 3.4.11.9, 3.4.16.5, 3.4.17.1, 3.4.17.18, 3.4.17.19
   H2O + a peptide ⇌ an L-amino acid + a peptide  (intracellular)
   Genes: MetaCyc_GIWZ_592_MONOMER

335. MNXR36926_i, EC 3.4.13.9
   L-proline + an L-amino acid ⇌ a dipeptide with proline at carboxy terminal + H2O  (intracellular)
   Genes: MetaCyc_GIWZ_532_MONOMER

336. MNXR61746_i, EC 3.4.11.4
   H2O + tripeptide ⇌ an L-amino acid + dipeptide  (intracellular)
   Genes: MetaCyc_GIWZ_97_MONOMER or MetaCyc_GIWZ_1245_MONOMER

337. MNXR61749_i, EC 3.4.13.17, 3.4.13.18, 3.4.13.4, 3.4.13.5
   H2O + dipeptide ⇌ an L-amino acid  (intracellular)
   Genes: MetaCyc_GIWZ_723_MONOMER or MetaCyc_GIWZ_1121_MONOMER

338. MNXR61754_i, EC 3.4.14.11
   H2O + protein polypeptide chain ⇌ a peptide + dipeptide  (intracellular)
   Genes: MetaCyc_GIWZ_1227_MONOMER

339. MNXR61809_i, EC 3.4.24.57
   H2O + a O-sialoglycoprotein ⇌ a peptide  (intracellular)
   Genes: MetaCyc_GIWZ_518_MONOMER

340. MNXR61813_i, EC 3.4.24.71
   big endothelin ⇌ endothelin 1 + a peptide  (intracellular)
   Genes: MetaCyc_GIWZ_304_MONOMER

341. MNXR61742_i, EC 3.4.11.15, 3.4.11.20, 3.4.11.21, 3.4.11.3, 3.4.11.6, 3.4.18.1, 3.4.21.-, 3.4.21.1, 3.4.21.10, 3.4.21.100, 3.4.21.102, 3.4.21.103, 3.4.21.106, 3.4.21.107, 3.4.21.108, 3.4.21.109, 3.4.21.112, 3.4.21.117, 3.4.21.118, 3.4.21.12, 3.4.21.19, 3.4.21.2, 3.4.21.20, 3.4.21.25, 3.4.21.26, 3.4.21.3, 3.4.21.34, 3.4.21.35, 3.4.21.36, 3.4.21.37, 3.4.21.39, 3.4.21.4, 3.4.21.48, 3.4.21.49, 3.4.21.50, 3.4.21.53, 3.4.21.57, 3.4.21.59, 3.4.21.61, 3.4.21.62, 3.4.21.63, 3.4.21.64, 3.4.21.65, 3.4.21.66, 3.4.21.67, 3.4.21.70, 3.4.21.71, 3.4.21.76, 3.4.21.78, 3.4.21.79, 3.4.21.80, 3.4.21.81, 3.4.21.82, 3.4.21.90, 3.4.21.91, 3.4.21.92, 3.4.21.93, 3.4.21.94, 3.4.21.96, 3.4.21.97, 3.4.21.99, 3.4.22.1, 3.4.22.10, 3.4.22.15, 3.4.22.16, 3.4.22.2, 3.4.22.25, 3.4.22.27, 3.4.22.3, 3.4.22.30, 3.4.22.31, 3.4.22.32, 3.4.22.33, 3.4.22.34, 3.4.22.35, 3.4.22.37, 3.4.22.38, 3.4.22.39, 3.4.22.41, 3.4.22.42, 3.4.22.43, 3.4.22.44, 3.4.22.46, 3.4.22.47, 3.4.22.48, 3.4.22.50, 3.4.22.51, 3.4.22.52, 3.4.22.6, 3.4.22.67, 3.4.22.7, 3.4.22.8, 3.4.23.1, 3.4.23.12, 3.4.23.16, 3.4.23.18, 3.4.23.19, 3.4.23.2, 3.4.23.20, 3.4.23.21, 3.4.23.22, 3.4.23.23, 3.4.23.24, 3.4.23.25, 3.4.23.26, 3.4.23.28, 3.4.23.29, 3.4.23.3, 3.4.23.30, 3.4.23.31, 3.4.23.32, 3.4.23.34, 3.4.23.40, 3.4.23.41, 3.4.23.42, 3.4.23.44, 3.4.23.47, 3.4.23.49, 3.4.23.5, 3.4.24.1, 3.4.24.11, 3.4.24.12, 3.4.24.15, 3.4.24.17, 3.4.24.18, 3.4.24.20, 3.4.24.21, 3.4.24.22, 3.4.24.23, 3.4.24.24, 3.4.24.25, 3.4.24.26, 3.4.24.27, 3.4.24.28, 3.4.24.29, 3.4.24.30, 3.4.24.31, 3.4.24.33, 3.4.24.34, 3.4.24.35, 3.4.24.36, 3.4.24.37, 3.4.24.38, 3.4.24.39, 3.4.24.40, 3.4.24.41, 3.4.24.42, 3.4.24.43, 3.4.24.44, 3.4.24.45, 3.4.24.46, 3.4.24.47, 3.4.24.48, 3.4.24.49, 3.4.24.50, 3.4.24.51, 3.4.24.52, 3.4.24.53, 3.4.24.54, 3.4.24.6, 3.4.24.60, 3.4.24.61, 3.4.24.62, 3.4.24.63, 3.4.24.65, 3.4.24.66, 3.4.24.67, 3.4.24.69, 3.4.24.72, 3.4.24.73, 3.4.24.74, 3.4.24.78, 3.4.24.81, 3.4.24.83, 3.4.24.85, 3.4.25.1, 5.3.4.1
   protein polypeptide chain ⇌ a peptide  (intracellular)
   Genes: MetaCyc_GIWZ_34_MONOMER or MetaCyc_GIWZ_555_MONOMER or MetaCyc_GIWZ_1010_MONOMER

342. MNXR61747_i, EC 3.4.11.5
   L-proline + a peptide ⇌ a L-prolyl peptide + H2O  (intracellular)
   Genes: MetaCyc_GIWZ_1142_MONOMER

343. MNXR24313_i, EC 3.1.26.12
   a polycistronic tRNA precursor ⇌ a tRNA precursor with a 5' extension and a short 3' extension + a polycistronic tRNA precursor  (intracellular)
   Genes: MetaCyc_GIWZ_1014_MONOMER or MetaCyc_GIWZ_1037_MONOMER

344. MNXR24306_i, EC 3.1.26.12
   a polycistronic tRNA precursor ⇌ a polycistronic tRNA precursor + a tRNA precursor with a 5' extension and a long 3' trailer  (intracellular)
   Genes: MetaCyc_GIWZ_1014_MONOMER or MetaCyc_GIWZ_1037_MONOMER

345. MNXR20655_i, EC 1.8.4.-
   2 glutathione + an oxidized glutaredoxin ⇌ glutathione disulfide(2-) + a reduced glutaredoxin  (intracellular)

346. MNXR24096_i, EC 1.14.13.105
   H(+) + 3-isopropenyl-6-oxoheptanoate ⇌ 7-hydroxy-4-isopropenyl-7-methyloxepan-2-one  (intracellular)

347. MNXR63184_i
   2-acylglycerol ⇌ a monoacylglycerol  (intracellular)

348. MNXR21031_i
   (5-hydroxyindol-3-yl)acetaldehyde + L-cysteine zwitterion ⇌ 5-hydroxyindole thiazolidine carboxylate + H2O  (intracellular)

349. MNXR62026_i, EC 2.1.2.9
   (6S)-5,6,7,8-tetrahydrofolate + N-formylmethionyl-tRNA(fMet) ⇌ 10-formyltetrahydrofolate(2-) + L-methionyl-tRNA(fMet)  (intracellular)
   Genes: MetaCyc_GIWZ_699_MONOMER

350. MNXR2316_i, EC 6.3.3.2
   (6R)-5,10-methenyltetrahydrofolate + ADP + phosphate ⇌ (6S)-5-formyltetrahydrofolate(2-) + ATP  (intracellular)
   Genes: MetaCyc_GIWZ_674_MONOMER

351. MNXR24139_i, EC 3.2.2.23
   an AP(apurinic or apyrimidinic) site created by glycosylic bond cleavage ⇌ a damaged DNA (purine or pyrimidine)  (intracellular)
   Genes: MetaCyc_GIWZ_644_MONOMER

352. MNXR24194_i, EC 5.99.1.-
   a DNA segment ⇌ a DNA segment in reverse orientation  (intracellular)
   Genes: MetaCyc_GIWZ_120_MONOMER

353. MNXR24206_i, EC 2.7.7.-
   an insertion sequence element IS30 ⇌ an insertion sequence IS30 with integrated transposon  (intracellular)
   Genes: MetaCyc_GIWZ_1448_MONOMER or MetaCyc_GIWZ_1449_MONOMER

354. MNXR37417_i, EC 2.7.1.4
   H(+) + ADP + beta-D-fructofuranose 6-phosphate(2-) ⇌ keto-D-fructose + ATP  (intracellular)
   Genes: MetaCyc_GIWZ_608_MONOMER

355. MNXR24324_i, EC 3.1.13.1
   AMP + RNase II substrate with no poly-A tail ⇌ RNase II poly-A substrate mRNA  (intracellular)
   Genes: MetaCyc_GIWZ_1014_MONOMER or MetaCyc_GIWZ_1037_MONOMER or MetaCyc_GIWZ_562_MONOMER

356. MNXR23435_i, EC 3.1.3.1
   ethanol + phosphate ⇌ ethyl phosphate(2-) + H2O  (intracellular)
   Genes: MetaCyc_GIWZ_463_MONOMER

357. phosphate-monoester phosphohydrolase (MNXR56440_i), EC 3.1.3.1, 3.1.3.2
   a primary alcohol + phosphate ⇌ phosphate monoester (0) + H2O  (intracellular)
   Genes: MetaCyc_GIWZ_463_MONOMER
   KEGG R00626

358. MNXR61873_i, EC 3.1.1.29
   H2O + N-substituted aminoacyl-tRNA ⇌ an N-substituted amino acid + polynucleotide  (intracellular)
   Genes: MetaCyc_GIWZ_443_MONOMER

359. MNXR61658_i, EC 3.1.26.8
   5S rRNA precursor + 2 H2O ⇌ a mature 5S-rRNA + 2 oligonucleotide  (intracellular)
   Genes: MetaCyc_GIWZ_417_MONOMER

360. MNXR19579_i, EC 2.7.13.3
   H(+) + a protein N-phospho-L-histidine + ADP ⇌ ATP + a [protein]-L-histidine  (intracellular)
   Genes: MetaCyc_GIWZ_16_MONOMER

361. MNXR61793_i, EC 3.4.22.40
   H2O + bleomycin ⇌ a deamido-bleomycin  (intracellular)
   Genes: MetaCyc_GIWZ_475_MONOMER or MetaCyc_GIWZ_1425_MONOMER

362. MNXR37688_i, EC 6.2.1.26
   ADP + phosphate + 4-(2'-carboxyphenyl)-4-oxobutyryl-CoA ⇌ CoA + 2-succinatobenzoate + ATP  (intracellular)
   Genes: MetaCyc_GIWZ_1373_MONOMER

363. MNXR19561_i, EC 2.7.10.1, 2.7.10.2
   H(+) + ADP + a protein-L-tyrosine phosphate ⇌ ATP + a [protein]-L-tyrosine  (intracellular)
   Genes: MetaCyc_GIWZ_1350_MONOMER

364. MNXR8754_i, EC 5.1.3.3, 5.1.3.-
   beta-D-galactose ⇌ alpha-D-galactose  (intracellular)
   Genes: MetaCyc_GIWZ_160_MONOMER

365. MNXR20373_i, EC 2.7.1.6
   H(+) + alpha-D-galactose 1-phosphate(2-) + ADP ⇌ ATP + alpha-D-galactose  (intracellular)

366. RXN-14026
   CMP + H2O ⇌ cytidine + phosphate  (intracellular)

367. MNXR48354_i, EC 5.4.99.12
   a tRNA pseudouridine38-40 ⇌ a tRNA uridine38-40  (intracellular)
   Genes: MetaCyc_GIWZ_1173_MONOMER

368. MNXR61732_i, EC 3.2.1.96
   H2O + a glycopeptide-D-mannosyl-N4-(N-acetyl-D-glucosaminyl)2-asparagine ⇌ a glycopeptide-D-mannosyl-N4-N-acetyl-D-glucosamine + N-acetyl-D-glucosamine-asparagine  (intracellular)
   Genes: MetaCyc_GIWZ_1165_MONOMER

369. MNXR20037_i, EC 5.3.3.14
   a cis-Δ3-decenoyl-[acp] ⇌ a trans-Δ2-decenoyl-[acp]  (intracellular)

370. MNXR23438_i
   H2O + 7H-purine ⇌ 2 H(+) + 8-hydroxypurine  (intracellular)

371. MNXR49336_i, EC 5.2.1.8
   peptidylproline (ω = 180) ⇌ peptidylproline (ω = 0)  (intracellular)
   Genes: MetaCyc_GIWZ_633_MONOMER or MetaCyc_GIWZ_1011_MONOMER

372. MNXR61653_i, EC 3.1.26.11
   H2O + a tRNA precursor ⇌ mature tRNA + a single-stranded oligoribonucleotide  (intracellular)
   Genes: MetaCyc_GIWZ_1004_MONOMER

373. L-Cysteine:tRNA sulfurtransferase (MNXR24846_i), EC 2.8.1.4
   'activated' tRNA + L-cysteine zwitterion ⇌ tRNA containing a thionucleotide + L-serine  (intracellular)
   Genes: MetaCyc_GIWZ_969_MONOMER
   KEGG R03923

374. MNXR63871_i
   ADP + single-stranded DNA + phosphate ⇌ a supercoiled duplex DNA + ATP  (intracellular)
   Genes: MetaCyc_GIWZ_12_MONOMER or MetaCyc_GIWZ_707_MONOMER or MetaCyc_GIWZ_1163_MONOMER

375. MNXR19655_i, EC 3.1.22.4
   DNA combined with exogenous DNA to form a recombinational junction ⇌ resolution of recombinational junction formation of two intact strands  (intracellular)
   Genes: MetaCyc_GIWZ_745_MONOMER or MetaCyc_GIWZ_945_MONOMER or MetaCyc_GIWZ_951_MONOMER

376. MNXR62919_i, EC 3.1.3.27
   H2O + phosphatidylglycerophosphate (1-octadecenoyl(9Z), 2-palmitoyl) ⇌ phosphate + 1-18:1-2-16:0-phosphatidylglycerol  (intracellular)

377. MNXR19906_i, EC 3.4.21.88
   cleaved repressor LexA ⇌ repressor LexA  (intracellular)
   Genes: MetaCyc_GIWZ_870_MONOMER

378. MNXR55552_i, EC 2.7.6.5
   H(+) + guanosine 3',5'-bis(diphosphate) + AMP ⇌ ATP + GDP(2-)  (intracellular)
   Genes: MetaCyc_GIWZ_823_MONOMER

379. MNXR63988_i, EC 1.17.4.-
   H2O + dGDP + an oxidized NrdH glutaredoxin-like protein ⇌ GDP(2-) + a reduced NrdH glutaredoxin-like protein  (intracellular)

380. MNXR62119_i, EC 1.17.4.-
   CDP + an oxidized NrdH glutaredoxin-like protein ⇌ H2O + dCDP + a reduced NrdH glutaredoxin-like protein  (intracellular)

381. MNXR63986_i, EC 1.17.4.-
   UDP + a reduced NrdH glutaredoxin-like protein ⇌ H2O + dUDP + an oxidized NrdH glutaredoxin-like protein  (intracellular)

382. MNXR63987_i, EC 1.17.4.-
   H2O + dADP + an oxidized NrdH glutaredoxin-like protein ⇌ ADP + a reduced NrdH glutaredoxin-like protein  (intracellular)

383. MNXR19648_i, EC 3.1.21.2
   an AP(apurinic or apyrimidinic) site created by glycosylic bond cleavage ⇌ AP site removed from DNA  (intracellular)
   Genes: MetaCyc_GIWZ_816_MONOMER

384. MNXR63873_i, EC 2.7.7.-
   single-stranded DNA ⇌ a short RNA Segment  (intracellular)
   Genes: MetaCyc_GIWZ_805_MONOMER

385. MNXR9199_i, EC 5.4.99.22
   a pseudouridine2605 in 23S rRNA ⇌ a 23S rRNA uridine2605  (intracellular)
   Genes: MetaCyc_GIWZ_793_MONOMER

386. MNXR61838_i, EC 5.99.1.3
   ATP + double-stranded DNA ⇌ a negatively supercoiled DNA + ADP + phosphate  (intracellular)
   Genes: MetaCyc_GIWZ_5_MONOMER or MetaCyc_GIWZ_6_MONOMER or MetaCyc_GIWZ_770_MONOMER or MetaCyc_GIWZ_771_MONOMER

387. MNXR20040_i, EC 5.99.1.2
   a negatively supercoiled DNA ⇌ a relaxed DNA  (intracellular)
   Genes: MetaCyc_GIWZ_775_MONOMER

388. ATP:protein phosphotransferase (MNXR59119_i), EC 2.7.1.13, 2.7.11.1, 2.7.11.10, 2.7.11.11, 2.7.11.12, 2.7.11.13, 2.7.11.17, 2.7.11.21, 2.7.11.22, 2.7.11.24, 2.7.11.25, 2.7.11.30, 2.7.11.8, 2.7.11.9, 2.7.12.1, 2.7.12.2
   ATP + protein polypeptide chain ⇌ a phosphoprotein + ADP  (intracellular)
   Genes: MetaCyc_GIWZ_541_MONOMER
   KEGG R00162

389. MNXR63856_i
   sn-glycerol 1-phosphate(2-) + a diacylglycerol prolipoprotein ⇌ a prolipoprotein + sn-glycerol 3-phosphate(2-)  (intracellular)
   Genes: MetaCyc_GIWZ_542_MONOMER

390. MNXR61799_i, EC 3.4.23.36
   a prolipoprotein + H2O ⇌ a cleaved lipoprotein signal peptide + lipoprotein  (intracellular)
   Genes: MetaCyc_GIWZ_752_MONOMER

391. MNXR63900_i, EC 1.1.5.3
   L-glutamine residue + sn-glycerol 3-phosphate(2-) ⇌ an ubiquinol + glycerone phosphate  (intracellular)

392. MNXR61961_i, EC 1.1.5.2
   beta-D-glucose + L-glutamine residue ⇌ an ubiquinol + D-glucono-1,5-lactone  (intracellular)

393. MNXR63948_i, EC 1.3.5.2, 1.3.99.11
   (S)-dihydroorotate + L-glutamine residue ⇌ an ubiquinol + orotate  (intracellular)

394. MNXR63906_i, EC 1.10.3.-
   4 H(+) + 2 H2O + 2 L-glutamine residue ⇌ 4 H(+) + 2 an ubiquinol + dioxygen  (intracellular)
   Genes: MetaCyc_GIWZ_739_MONOMER

395. MNXR52112_i, EC 1.3.5.4
   succinate(2-) + a menaquinone ⇌ a menaquinol + fumarate(2-)  (intracellular)

396. BIOMASS_REACTION
   glycine + L-tyrosine zwitterion + L-aspartate(1-) + L-lysinium(1+) + L-threonine zwitterion + L-isoleucine zwitterion + L-leucine zwitterion + L-valine zwitterion + L-argininium(1+) + L-asparagine zwitterion + glutamate(1-) + L-glutamine zwitterion + L-proline + L-histidine zwitterion + L-alanine zwitterion + L-serine + L-cysteine zwitterion + L-methionine zwitterion + L-phenylalanine + L-tryptophan zwitterion + AMP + GMP(3-) + CMP + UMP(2-) + dAMP + dGMP(2-) + dCMP(2-) + dTMP + glycogen + ATP → ADP + phosphate + biomass  (biomass)

397. MNXR37171_i, EC 2.4.1.10
   beta-D-glucose + fructan ⇌ fructan + sucrose  (intracellular)
   Genes: MetaCyc_GIWZ_225_MONOMER

398. MNXR63685_i, EC 2.4.1.10
   sucrose + 6-kestotriose ⇌ 6,6-kestotetraose + beta-D-glucose  (intracellular)

399. MNXR63192_i, EC 2.4.1.10
   beta-D-glucose + 1,6-kestotetraose ⇌ sucrose + 1(F)-beta-D-fructosylsucrose  (intracellular)
   Genes: MetaCyc_GIWZ_225_MONOMER

400. MNXR63190_i, EC 2.4.1.-
   sucrose + 1(F)-beta-D-fructosylsucrose ⇌ sucrose + 6G-kestotriose  (intracellular)

401. MNXR63191_i, EC 2.4.1.10
   beta-D-glucose + 6-kestotriose ⇌ 2 sucrose  (intracellular)
   Genes: MetaCyc_GIWZ_225_MONOMER

402. MNXR63189_i, EC 2.4.1.100
   2 1(F)-beta-D-fructosylsucrose ⇌ sucrose + 1,1-kestotetraose  (intracellular)

403. MNXR63188_i, EC 2.4.1.99
   beta-D-glucose + 1(F)-beta-D-fructosylsucrose ⇌ sucrose  (intracellular)

404. MNXR64196_i, EC 2.3.1.117
   H2O + (S)-2,3,4,5-tetrahydrodipicolinate(2-) + succinyl-CoA ⇌ CoA + L-2-succinylamino-6-oxoheptanedioate(3-)  (intracellular)
   Genes: MetaCyc_GIWZ_49_MONOMER

405. MNXR20341_i, EC 3.6.1.11
   H2O + long chain polyphosphate ⇌ long chain polyphosphate + phosphate  (intracellular)
   Genes: MetaCyc_GIWZ_966_MONOMER